Pathway: Homologous recombination - Agrococcus sp. SL85
KEGG pathway agrs03440
Organism: Agrococcus sp. SL85 (Prokaryotes > Bacteria > Actinomycetota > Agrococcus)
Projected from a reference pathway through KEGG orthologs, so not all of it need apply to this organism.
Only part of this genome's gene assignments is listed here.
Class: Genetic Information Processing > Replication and repair

[Genes]
* ruvC (OVA14_10955): crossover junction endodeoxyribonuclease RuvC [K01159; EC 3.1.21.10]
* polA (OVA14_11255): DNA polymerase I [K02335; EC 2.7.7.7]
* dnaE (OVA14_12855): DNA polymerase III subunit alpha [K02337; EC 2.7.7.7]
* dnaN (OVA14_04385): DNA polymerase III subunit beta [K02338; EC 2.7.7.7]
* recA (OVA14_00180): recombination protein RecA [K03553]
* recO (OVA14_10340): DNA repair protein RecO (recombination protein O) [K03584]
